Terpenoid backbone biosynthesis in Bifidobacterium dentium ATCC 27678
Subsystem of AGORA 1.03 Bifidobacterium dentium ATCC 27678, a genome-scale metabolic model of Bifidobacterium dentium ATCC 27678. It holds 13 reactions and 8 genes.

1. 1-deoxy-D-xylulose 5-phosphate synthase, EC 2.2.1.7
   Glyceraldehyde 3-phosphate + proton + pyruvate → carbon dioxide + 1-deoxy-D-xylulose 5-phosphate  (cytosol)
   Genes: 6666666.58910.peg.31

2. 1-deoxy-D-xylulose reductoisomerase, reversible
   1-deoxy-D-xylulose 5-phosphate + proton + Nicotinamide adenine dinucleotide phosphate - reduced ⇌ 2-C-methyl-D-erythritol 4-phosphate + Nicotinamide adenine dinucleotide phosphate  (cytosol)
   Genes: 6666666.58910.peg.1358

3. 2-C-methyl-D-erythritol 4-phosphate cytidylyltransferase, EC 2.7.7.60
   2-C-methyl-D-erythritol 4-phosphate + CTP + proton → 4-(cytidine 5-diphospho)-2-C-methyl-D-erythritol + Diphosphate  (cytosol)
   Genes: 6666666.58910.peg.946 or 6666666.58910.peg.359

4. 4-(cytidine 5-diphospho)-2-C-methyl-D-erythritol kinase, EC 2.7.1.148
   4-(cytidine 5-diphospho)-2-C-methyl-D-erythritol + ATP → 2-phospho-4-(cytidine 5-diphospho)-2-C-methyl-D-erythritol + ADP + proton  (cytosol)
   Genes: 6666666.58910.peg.742

5. 2-C-methyl-D-erythritol 2,4-cyclodiphosphate synthase, EC 4.6.1.12
   2-phospho-4-(cytidine 5-diphospho)-2-C-methyl-D-erythritol → 2-C-methyl-D-erythritol 2,4-cyclodiphosphate + CMP  (cytosol)
   Genes: 6666666.58910.peg.2061

6. 2C-methyl-D-erythritol 2,4 cyclodiphosphate dehydratase
   2-C-methyl-D-erythritol 2,4-cyclodiphosphate + Nicotinamide adenine dinucleotide - reduced → 1-hydroxy-2-methyl-2-(E)-butenyl 4-diphosphate + Water + Nicotinamide adenine dinucleotide  (cytosol)
   Genes: 6666666.58910.peg.1359

7. 1-hydroxy-2-methyl-2-(E)-butenyl 4-diphosphate reductase (dmpp), EC 1.17.1.2
   1-hydroxy-2-methyl-2-(E)-butenyl 4-diphosphate + proton + Nicotinamide adenine dinucleotide - reduced → Dimethylallyl diphosphate + Water + Nicotinamide adenine dinucleotide  (cytosol)
   Genes: 6666666.58910.peg.1456

8. 4-hydroxy-3-methylbut-2-enyl diphosphate reductase (NADP), reversible
   1-hydroxy-2-methyl-2-(E)-butenyl 4-diphosphate + proton + Nicotinamide adenine dinucleotide phosphate - reduced ⇌ Dimethylallyl diphosphate + Water + Nicotinamide adenine dinucleotide phosphate  (cytosol)
   Genes: 6666666.58910.peg.1456

9. 1-hydroxy-2-methyl-2-(E)-butenyl 4-diphosphate reductase (ipdp), EC 1.17.1.2
   1-hydroxy-2-methyl-2-(E)-butenyl 4-diphosphate + proton + Nicotinamide adenine dinucleotide - reduced → Water + Isopentenyl diphosphate + Nicotinamide adenine dinucleotide  (cytosol)
   Genes: 6666666.58910.peg.1456

10. all-trans-Heptaprenyltransferase
   all-trans-Heptaprenyl diphosphate + Isopentenyl diphosphate → all-trans-Octaprenyl diphosphate + Diphosphate  (cytosol)

11. trans-hexaprenyltranstransferase, EC 2.5.1.-
   all-trans-Hexaprenyl diphosphate + Isopentenyl diphosphate → all-trans-Heptaprenyl diphosphate + Diphosphate  (cytosol)

12. Hexaprenyl-pyrophosphate-synthase
   Farnesyl diphosphate + 3 Isopentenyl diphosphate → all-trans-Hexaprenyl diphosphate + 3 Diphosphate  (cytosol)

13. isopentenyl-diphosphateNAD(P)+ oxidoreductase
   1-hydroxy-2-methyl-2-(E)-butenyl 4-diphosphate + proton + Nicotinamide adenine dinucleotide phosphate - reduced → Water + Isopentenyl diphosphate + Nicotinamide adenine dinucleotide phosphate  (cytosol)
   Genes: 6666666.58910.peg.1456